Cardiolipin Biosynthesis CL(8:0/12:0/i-14:0/18:0) (SMP0305264)

Organism: Mus musculus
Category: Metabolite Pathway / Metabolic

Summary:
Cardiolipin (CL) is an important component of the inner mitochondrial membrane where it constitutes about 20% of the total lipid composition. It is essential for the optimal function of numerous enzymes that are involved in mitochondrial energy metabolism (Wikipedia). Cardiolipin biosynthesis occurs mainly in the mitochondria, but there also exists an alternative synthesis route for CDP-diacylglycerol that takes place in the endoplasmic reticulum. This second route may supplement this pathway. All membrane-localized enzymes are coloured dark green in the image. First, dihydroxyacetone phosphate (or glycerone phosphate) from glycolysis is used by the cytosolic enzyme glycerol-3-phosphate dehydrogenase [NAD(+)] to synthesize sn-glycerol 3-phosphate. Second, the mitochondrial outer membrane enzyme glycerol-3-phosphate acyltransferase esterifies an acyl-group to the sn-1 position of sn-glycerol 3-phosphate to form 1-acyl-sn-glycerol 3-phosphate (lysophosphatidic acid or LPA). Third, the enzyme 1-acyl-sn-glycerol-3-phosphate acyltransferase converts LPA into phosphatidic acid (PA or 1,2-diacyl-sn-glycerol 3-phosphate) by esterifying an acyl-group to the sn-2 position of the glycerol backbone. PA is then transferred to the inner mitochondrial membrane to continue cardiolipin synthesis. Fourth, magnesium-dependent phosphatidate cytidylyltransferase catalyzes the conversion of PA into CDP-diacylglycerol. Fifth, CDP-diacylglycerol--glycerol-3-phosphate 3-phosphatidyltransferase synthesizes phosphatidylglycerophosphate (PGP). Sixth, phosphatidylglycerophosphatase and protein-tyrosine phosphatase dephosphorylates PGP to form phosphatidylglycerol (PG). Last, cardiolipin synthase catalyzes the synthesis of cardiolipin by transferring a phosphatidyl group from a second CDP-diacylglycerol to PG. It requires a divalent metal cation cofactor.

Reactions among these elements:
1. Dihydroxyacetone phosphate + NADH => Glycerol 3-phosphate + NAD; catalyst: Glycerol-3-phosphate dehydrogenase [NAD(+)], cytoplasmic (Gpd1)
2. Octanoyl-CoA + Glycerol 3-phosphate => Coenzyme A + LysoPA(8:0/0:0); catalyst: Glycerol-3-phosphate acyltransferase (Gpam)
3. LysoPA(8:0/0:0) + Lauroyl-CoA => Coenzyme A + PA(8:0/12:0); catalyst: 1-Acyl-sn-glycerol-3-phosphate acyltransferase epsilon

Proteins:
Glycerol-3-phosphate dehydrogenase [NAD(+)], cytoplasmic (Gpd1, P13707); Glycerol-3-phosphate dehydrogenase [NAD(+)], cytoplasmic (Gpd1, Q5DTS5); 1-Acyl-sn-glycerol-3-phosphate acyltransferase epsilon (Agpat5, Q9D1E8); 1-acyl-sn-glycerol-3-phosphate acyltransferase epsilon (Agpat5, Q8CGN6); Phosphatidate cytidylyltransferase 2 (Cds2, Q99L43); Phosphatidate cytidylyltransferase 2 (Cds2, Q6NSU1); CDP-diacylglycerol--glycerol-3-phosphate 3-phosphatidyltransferase, mitochondrial (Pgs1, Q8BHF7); CDP-diacylglycerol--glycerol-3-phosphate 3-phosphatidyltransferase, mitochondrial (Pgs1, Q8R4R7); Phosphatidylglycerophosphatase and protein-tyrosine phosphatase 1 (Ptpmt1, Q66GT5); Phosphatidylglycerophosphatase and protein-tyrosine phosphatase 1 (Ptpmt1, Q9D622); Glycerol-3-phosphate acyltransferase; Cardiolipin synthase

Genes in the diagram:
Gpam, Crls1

Metabolites:
Coenzyme A; Cytidine monophosphate; Cytidine triphosphate; Dihydroxyacetone phosphate; Glycerol 3-phosphate; Hydrogen Ion; Lauroyl-CoA; LysoPA(8:0/0:0); NAD; NADH; Octanoyl-CoA; PA(8:0/12:0); PG(16:0/16:0); Phosphate; Pyrophosphate; Water

References:
PMID 3027100, PMID 3755721, PMID 3015943, PMID 1721057, PMID 16682971, PMID 16141072